# NAD Phosphorylation and Dephosphorylation (SMP0359649)

Organism: Salmonella enterica subsp. enterica serovar Typhimurium str. LT2
Category: Metabolite Pathway / Metabolic
Propagated by homology from SMP0002093

## Description
NAD kinase is required for converting NAD to NADP in various organisms such as groups of archaea, eubacteria and eukaryotes. For example, NAD kinase has shown its important role for the growth in Salmonella enterica and the importance in E.coli. NADP can be converted back to NAD via facilitation of alkaline phosphatase with water (hydroxylation).